2702.472 (emmamglass/bacterialvaginosis_interactions): Fatty acid biosynthesis
Organism: Gardnerella vaginalis
33 reactions and 6 genes.
The model file names no subsystems; reactions are grouped by the subsystem or pathway that their identifiers have in BiGG, VMH, KEGG or MetaCyc, so a group may be only a fragment of its pathway.
Gene identifiers with a prefix, such as gva:HMPREF0424_1199, appear to be sequence matches in KEGG and can belong to other species.

1. ACCOACr, EC 6.4.1.2
   ATP + Acetyl-CoA + H2CO3 -> Malonyl-CoA + ADP + Phosphate + H+  (cytosol)
   Genes: gva:HMPREF0424_1199

2. FabD, EC 2.3.1.39, 2.3.1.85, 2.3.1.86
   H+ + Malonyl-CoA + ACP <-> CoA + Malonyl-acyl-carrierprotein-  (cytosol)
   Genes: gva:HMPREF0424_1197

3. 3-oxoacyl-[acyl-carrier-protein] synthase, EC 2.3.1.179, 2.3.1.180, 2.3.1.41
   Malonyl-acyl-carrierprotein- + Myristoyl-ACP <-> 3-oxohexadecanoyl-acp + CO2 + ACP  (cytosol)
   Genes: gva:HMPREF0424_1197

4. (3R)-3-Hydroxypalmitoyl-[acyl-carrier-protein]:NADP+ oxidoreductase, EC 1.1.1.100, 2.3.1.85, 2.3.1.86
   R-3-hydroxypalmitoyl-acyl-carrierprotein- + NADP + 2 H+ <-> NADPH + 3-oxohexadecanoyl-acp  (cytosol)
   Genes: gva:HMPREF0424_1197

5. Acetoacetyl-[Acyl-Carrier Protein] Synthase, EC 2.3.1.179, 2.3.1.180, 2.3.1.41
   Acetyl-ACP + Malonyl-acyl-carrierprotein- <-> Acetoacetyl-ACP + CO2 + ACP  (cytosol)
   Genes: gva:HMPREF0424_1197

6. (3R)-3-Hydroxybutanoyl-[acyl-carrier protein]:NADP+ oxidoreductase, EC 1.1.1.100, 2.3.1.85, 2.3.1.86
   (R)-3-Hydroxybutanoyl-[acyl-carrier protein] + NADP <-> NADPH + Acetoacetyl-ACP  (cytosol)
   Genes: gva:HMPREF0424_1197

7. 3-Oxoacyl-[Acyl-Carrier-Protein] Synthase Homolog, EC 2.3.1.-, 2.3.1.179, 2.3.1.41
   H+ + hexadecanoyl-acp + Malonyl-acyl-carrierprotein- <-> 3-Oxostearoyl-[acp] + CO2 + ACP  (cytosol)
   Genes: gva:HMPREF0424_1197

8. Beta-Ketoacyl-Acp Synthetase, EC 2.3.1.179, 2.3.1.180, 2.3.1.41
   Dodecanoyl-ACP + Malonyl-acyl-carrierprotein- <-> CO2 + 3-oxotetradecanoyl-acp + ACP  (cytosol)
   Genes: gva:HMPREF0424_1197

9. 3-Oxo-Meristoyl-[Acyl-Carrier Protein] Reductase, EC 1.1.1.100, 2.3.1.85, 2.3.1.86
   HMA + NADP <-> 3-oxotetradecanoyl-acp + NADPH  (cytosol)
   Genes: gva:HMPREF0424_1197

10. 3-oxo-dodecanoyl-[acyl-carrier protein] synthase, EC 2.3.1.179, 2.3.1.180, 2.3.1.41
   Decanoyl-ACP + Malonyl-acyl-carrierprotein- <-> CO2 + 3-oxododecanoyl-acp + ACP  (cytosol)
   Genes: gva:HMPREF0424_1197

11. 3-Oxo-Dodecanoyl-[Acyl-Carrier Protein] Reductase, EC 1.1.1.100, 2.3.1.85, 2.3.1.86
   D-3-Hydroxydodecanoyl-[acp] + NADP <-> 3-oxododecanoyl-acp + NADPH  (cytosol)
   Genes: gva:HMPREF0424_1197

12. 3-oxo-decanoyl-[acyl-carrier protein] synthase, EC 2.3.1.179, 2.3.1.180, 2.3.1.41
   Octanoyl-ACP + Malonyl-acyl-carrierprotein- <-> 3-oxodecanoyl-acp + CO2 + ACP  (cytosol)
   Genes: gva:HMPREF0424_1197

13. (3R)-3-Hydroxydecanoyl-[acyl-carrier-protein]:NADP+ oxidoreductase, EC 1.1.1.100, 2.3.1.85, 2.3.1.86
   (R)-3-Hydroxydecanoyl-[acyl-carrier protein] + NADP <-> NADPH + H+ + 3-oxodecanoyl-acp  (cytosol)
   Genes: gva:HMPREF0424_1197

14. 3-oxoacyl-[acyl-carrier-protein] synthase III, beta-ketoacyl-ACP synthase III / 3-ketoacyl-acyl carrier protein synthase III (KAS III), EC 2.3.1.179, 2.3.1.180, 2.3.1.38
   Acetyl-CoA + ACP <-> CoA + Acetyl-ACP  (cytosol)
   Genes: gva:HMPREF0424_1197

15. 3-oxo-hexanoyl-[acyl-carrier protein] synthase, EC 2.3.1.179, 2.3.1.180, 2.3.1.41
   Butyryl-ACP + Malonyl-acyl-carrierprotein- <-> 3-Oxohexanoyl-[acp] + CO2 + ACP  (cytosol)
   Genes: gva:HMPREF0424_1197

16. 3-Hydroxyhexanoyl-[Acyl-Carrier Protein] Reductase, EC 1.1.1.100, 2.3.1.85, 2.3.1.86
   NADP + D-3-Hydroxyhexanoyl-[acp] <-> NADPH + 3-Oxohexanoyl-[acp]  (cytosol)
   Genes: gva:HMPREF0424_1197

17. 3-oxo-octanoyl-[acyl-carrier protein] synthase, EC 2.3.1.179, 2.3.1.180, 2.3.1.41
   H+ + Hexanoyl-ACP + Malonyl-acyl-carrierprotein- <-> CO2 + 3-oxooctanoyl-acp + ACP  (cytosol)
   Genes: gva:HMPREF0424_1197

18. (3R)-3-Hydroxyoctanoyl-[acyl-carrier-protein]:NADP+ oxidoreductase, EC 1.1.1.100, 2.3.1.85, 2.3.1.86
   (R)-3-Hydroxyoctanoyl-[acyl-carrier protein] + NADP <-> 3-oxooctanoyl-acp + NADPH + H+  (cytosol)
   Genes: gva:HMPREF0424_1197

19. Acyl-Coenzyme A Ligase, EC 6.2.1.3
   Palmitate + ATP + CoA -> Palmitoyl-CoA + PPi + AMP + H+  (cytosol)
   Genes: gva:HMPREF0424_0949 or gva:HMPREF0424_0812 or gva:HMPREF0424_0860

20. 2enoyl-acp reductase (c4:0), EC 1.3.1.9, 2.3.1.86
   Butyryl-ACP + NAD <-> But-2-enoyl-[acyl-carrier protein] + NADH + 2 H+  (cytosol)
   Genes: sgy:Sgly_3035 or gva:HMPREF0424_1197

21. Crotonoyl-[Acyl-Carrier-Protein] Hydratase, EC 4.2.1.58
   (R)-3-Hydroxybutanoyl-[acyl-carrier protein] <-> H2O + But-2-enoyl-[acyl-carrier protein]  (cytosol)
   Genes: gva:HMPREF0424_1197

22. C-acyltransferase(decarboxylating, oxoacyl- and enoyl-reducing), EC 1.3.1.9, 2.3.1.86
   Myristoyl-ACP + NAD <-> (2E)-Tetradecenoyl-[acp] + NADH + 2 H+  (cytosol)
   Genes: sgy:Sgly_3035 or gva:HMPREF0424_1197

23. Fatty-Acid Synthase, EC 2.3.1.85, 2.3.1.86, 4.2.1.59
   HMA <-> H2O + (2E)-Tetradecenoyl-[acp]  (cytosol)
   Genes: gva:HMPREF0424_1197

24. Trans Dodec-2-Enoyl-[Acp] Reductase, EC 1.3.1.9, 2.3.1.86
   Dodecanoyl-ACP + NAD <-> (2E)-Dodecenoyl-[acp] + NADH + 2 H+  (cytosol)
   Genes: sgy:Sgly_3035 or gva:HMPREF0424_1197

25. Fatty-Acid Synthase, EC 2.3.1.85, 2.3.1.86, 4.2.1.58
   D-3-Hydroxydodecanoyl-[acp] <-> H2O + (2E)-Dodecenoyl-[acp]  (cytosol)
   Genes: gva:HMPREF0424_1197

26. 2enoyl-acp reductase (c16:0), EC 1.3.1.9, 2.3.1.86
   hexadecanoyl-acp + NAD <-> (2E)-Hexadecenoyl-[acp] + NADH + H+  (cytosol)
   Genes: sgy:Sgly_3035 or gva:HMPREF0424_1197

27. Fatty-Acid Synthase, EC 2.3.1.85, 2.3.1.86, 4.2.1.61
   2 H+ + R-3-hydroxypalmitoyl-acyl-carrierprotein- <-> H2O + (2E)-Hexadecenoyl-[acp]  (cytosol)
   Genes: gva:HMPREF0424_1197

28. Trans Oct-2-Enoyl-[Acp] Reductase, EC 1.3.1.9, 2.3.1.86
   Octanoyl-ACP + NAD <-> (2E)-Octenoyl-[acp] + NADH + H+  (cytosol)
   Genes: sgy:Sgly_3035 or gva:HMPREF0424_1197

29. Fatty-Acid Synthase, EC 2.3.1.85, 2.3.1.86, 4.2.1.58
   (R)-3-Hydroxyoctanoyl-[acyl-carrier protein] <-> H2O + (2E)-Octenoyl-[acp]  (cytosol)
   Genes: gva:HMPREF0424_1197

30. 2enoyl-acp reductase (c10:0), EC 1.3.1.9, 2.3.1.86
   Decanoyl-ACP + NAD <-> (2E)-Decenoyl-[acp] + NADH + 2 H+  (cytosol)
   Genes: sgy:Sgly_3035 or gva:HMPREF0424_1197

31. Fatty-Acid Synthase, EC 2.3.1.85, 2.3.1.86, 4.2.1.58
   (R)-3-Hydroxydecanoyl-[acyl-carrier protein] <-> H2O + H+ + (2E)-Decenoyl-[acp]  (cytosol)
   Genes: gva:HMPREF0424_1197

32. Trans Hex-2-Enoyl-[Acp]-Reductase, EC 1.3.1.9, 2.3.1.86
   Hexanoyl-ACP + NAD <-> (2E)-Hexenoyl-[acp] + NADH + H+  (cytosol)
   Genes: sgy:Sgly_3035 or gva:HMPREF0424_1197

33. Fatty-Acid Synthase, EC 2.3.1.85, 2.3.1.86, 4.2.1.58
   D-3-Hydroxyhexanoyl-[acp] <-> H2O + (2E)-Hexenoyl-[acp]  (cytosol)
   Genes: gva:HMPREF0424_1197